One subsystem of outputA (diCenzo-GC/Tn-Core), a genome-scale metabolic model of an organism or community that the file does not name: 4 reactions and 5 genes.
The model file names no subsystems; reactions are grouped by the subsystem or pathway that their identifiers have in BiGG, VMH, KEGG or MetaCyc, so a group may be only a fragment of its pathway.

- Isocitrate <=> Succinate + Glyoxalate in the cytosol. Isocitrate glyoxylate-lyase (EC 4.1.3.1), encoded by smc00768.
- H2O + NAD + Glycolaldehyde => 2 H+ + NADH + Glycolate in the cytosol. glycolaldehyde:NAD+ oxidoreductase (EC 1.2.1.21), encoded by unknown gene.
- O2 + Glycolate => H2O2 + Glyoxalate in the cytosol. (S)-2-Hydroxy-acid:oxygen 2-oxidoreductase (EC 1.1.3.15), encoded by smc00832 and smc00833 and smc00926.
- Glycine + NAD + Tetrahydrofolate <=> CO2 + NADH + NH3 + 5-10-Methylenetetrahydrofolate in the cytosol. glycine synthase (EC 1.4.4.2, 1.8.1.4, 2.1.2.10), encoded by sma2145.

Genes: smc00832, smc00833, smc00926, smc00768, sma2145

Subsystem: Glyoxylate and dicarboxylate metabolism